Steroid biosynthesis in Saccharomyces cerevisiae S288C
Subsystem of Model Exported from COBRA Toolbox (hongzhonglu/yeast_GEM_multi_omics_analysis), a genome-scale metabolic model of Saccharomyces cerevisiae S288C. It holds 32 reactions and 17 genes.

- oleoyl-CoA + episterol <-> coenzyme A + episteryl oleate in the cytoplasm. acyl-CoA:sterol acyltransferase (oleoyl-CoA:episterol), ER membrane, encoded by ARE1 [YCR048W].
- oleoyl-CoA + ergosterol -> coenzyme A + ergosteryl oleate in the cytoplasm. acyl-CoA:sterol acyltransferase (oleoyl-CoA:ergosterol), ER membrane, encoded by ARE1 [YCR048W] or ARE2 [YNR019W]. rxnDirection curated (PR #227)
- oleoyl-CoA + fecosterol <-> coenzyme A + fecosteryl oleate in the cytoplasm. acyl-CoA:sterol acyltransferase (oleoyl-CoA:fecosterol), ER membrane, encoded by ARE1 [YCR048W].
- oleoyl-CoA + lanosterol -> coenzyme A + lanosteryl oleate in the cytoplasm. acyl-CoA:sterol acyltransferase (oleoyl-CoA:lanosterol), ER membrane, encoded by ARE1 [YCR048W]. rxnDirection curated (PR #227)
- oleoyl-CoA + zymosterol <-> coenzyme A + zymosteryl oleate in the cytoplasm. acyl-CoA:sterol acyltransferase (oleoyl-CoA:zymosterol), ER membrane, encoded by ARE1 [YCR048W].
- palmitoleoyl-CoA(4-) + episterol <-> coenzyme A + episteryl palmitoleate in the cytoplasm. acyl-CoA:sterol acyltransferase (palmitoleoyl-CoA:episterol), ER membrane, encoded by ARE1 [YCR048W].
- palmitoleoyl-CoA(4-) + ergosterol <-> coenzyme A + ergosteryl palmitoleate in the cytoplasm. acyl-CoA:sterol acyltransferase (palmitoleoyl-CoA:ergosterol), ER membrane, encoded by ARE1 [YCR048W] or ARE2 [YNR019W].
- palmitoleoyl-CoA(4-) + fecosterol <-> coenzyme A + fecosteryl palmitoleate in the cytoplasm. acyl-CoA:sterol acyltransferase (palmitoleoyl-CoA:fecosterol), ER membrane, encoded by ARE1 [YCR048W].
- palmitoleoyl-CoA(4-) + lanosterol <-> coenzyme A + lanosteryl palmitoleate in the cytoplasm. acyl-CoA:sterol acyltransferase (palmitoleoyl-CoA:lanosterol), ER membrane, encoded by ARE1 [YCR048W].
- palmitoleoyl-CoA(4-) + zymosterol <-> coenzyme A + zymosteryl palmitoleate in the cytoplasm. acyl-CoA:sterol acyltransferase (palmitoleoyl-CoA:zymosterol), ER membrane, encoded by ARE1 [YCR048W].
- ergosta-5,7,22,24(28)-tetraen-3beta-ol + H+ + NADPH -> ergosterol + NADP(+) in the cytoplasm. C-s24 sterol reductase, encoded by ERG4 [YGL012W].
- (S)-2,3-epoxysqualene -> lanosterol in the cytoplasm. lanosterol synthase, encoded by ERG7 [YHR072W].
- 2 H+ + lanosterol + 3 NADPH + 3 oxygen -> 4,4-dimethyl-5alpha-cholesta-8,14,24-trien-3beta-ol + formate + 4 H2O + 3 NADP(+) in the cytoplasm. cytochrome P450 lanosterol 14-alpha-demethylase (NADP), encoded by ERG11 [YHR007C] and NCP1 [YHR042W].
- 4,4-dimethyl-5alpha-cholesta-8,14,24-trien-3beta-ol + H+ + NADPH -> 14-demethyllanosterol + NADP(+) in the cytoplasm. C-14 sterol reductase, encoded by ERG24 [YNL280C].
- 14-demethyllanosterol + 5 H+ + 3 oxygen + 6 Ferrocytochrome b5 -> 4beta-methylzymosterol-4alpha-carboxylic acid + 4 H2O + 6 Ferricytochrome b5 in the cytoplasm. C-4 sterol methyl oxidase (4,4-dimethylzymosterol), encoded by ERG25 [YGR060W]. model.S(601,217) curated (PR #222)
- 4beta-methylzymosterol-4alpha-carboxylic acid + NAD -> 3-dehydro-4-methylzymosterol + carbon dioxide + NADH in the cytoplasm. C-3 sterol dehydrogenase (4-methylzymosterol), encoded by ERG26 [YGL001C]. model.S(601,211) curated (PR #222)
- 3-dehydro-4-methylzymosterol + H+ + NADPH -> 4alpha-methylzymosterol + NADP(+) in the cytoplasm. C-3 sterol keto reductase (4-methylzymosterol), encoded by ERG27 [YLR100W].
- 4alpha-methylzymosterol + H+ + NADPH + oxygen -> H2O + NADP(+) + zymosterol intermediate 1a in the cytoplasm. C-4 methyl sterol oxidase, encoded by ERG25 [YGR060W].
- NADP(+) + zymosterol intermediate 1c -> carbon dioxide + NADPH + zymosterol intermediate 2 in the cytoplasm. C-3 sterol dehydrogenase, encoded by ERG26 [YGL001C]. model.S(601,210) curated (PR #222)
- H+ + NADPH + zymosterol intermediate 2 -> NADP(+) + zymosterol in the cytoplasm. C-3 sterol keto reductase (zymosterol), encoded by ERG27 [YLR100W].
- S-adenosyl-L-methionine + zymosterol -> fecosterol + H+ + S-adenosyl-L-homocysteine in the cytoplasm. S-adenosyl-methionine delta-24-sterol-c-methyltransferase, encoded by ERG6 [YML008C].
- fecosterol -> episterol in the cytoplasm. C-8 sterol isomerase, encoded by ERG2 [YMR202W].
- episterol + H+ + NADPH + oxygen -> ergosta-5,7,24(28)-trien-3beta-ol + 2 H2O + NADP(+) in the cytoplasm. C-5 sterol desaturase, encoded by ERG3 [YLR056W].
- ergosta-5,7,24(28)-trien-3beta-ol + H+ + NADPH + oxygen -> ergosta-5,7,22,24(28)-tetraen-3beta-ol + 2 H2O + NADP(+) in the cytoplasm. C-22 sterol desaturase (NADP), encoded by ERG5 [YMR015C].
- oxygen + S-adenosyl-L-methionine + zymosterol -> ergosta-5,7,22,24(28)-tetraen-3beta-ol + H+ + 2 H2O + S-adenosyl-L-homocysteine in the cytoplasm. cholestenol delta-isomerase, lumped reaction, no gene assigned.
- H+ + NADPH + oxygen + zymosterol intermediate 1a -> 2 H2O + NADP(+) + zymosterol intermediate 1b in the cytoplasm. C-4 methyl sterol oxidase, encoded by ERG25 [YGR060W].
- NADPH + oxygen + zymosterol intermediate 1b -> H2O + NADP(+) + zymosterol intermediate 1c in the cytoplasm. C-4 methyl sterol oxidase, encoded by ERG25 [YGR060W]. model.S(601,216) curated (PR #222)
- H+ + NADH + oxygen + squalene -> (S)-2,3-epoxysqualene + H2O + NAD in the cytoplasm. squalene epoxidase (NAD), encoded by ERG1 [YGR175C].
- H+ + NADPH + oxygen + squalene -> (S)-2,3-epoxysqualene + H2O + NADP(+) in the cytoplasm. squalene epoxidase (NADP), encoded by ERG1 [YGR175C].
- 2 farnesyl diphosphate + H+ + NADPH -> 2 diphosphate + NADP(+) + squalene in the cytoplasm. squalene synthase, encoded by ERG9 [YHR190W].
- H2O + zymosteryl palmitoleate -> H+ + zymosterol + palmitoleate in the cytoplasm. zymosteryl ester hydrolase (16:1), cell envelope, encoded by YEH2 [YLR020C].
- H2O + zymosteryl oleate -> H+ + zymosterol + oleate in the cytoplasm. zymosteryl ester hydrolase (18:1), cell envelope, encoded by YEH2 [YLR020C].